Pathway: Fatty acid metabolism - Aquidulcibacter paucihalophilus
KEGG pathway apah01212
Organism: Aquidulcibacter paucihalophilus (Prokaryotes > Bacteria > Alphaproteobacteria > Aquidulcibacter)
Genes are placed on KEGG's reference pathway by orthology. The organism may not use every step.
Class: Pathway map

## Fatty acid biosynthesis, elongation (module M00083, complete in this genome)
1) Acetyl-[acyl-carrier protein] + Malonyl-[acyl-carrier protein] => Acetoacetyl-[acp]. Acetyl-[acyl-carrier protein] + Malonyl-[acyl-carrier protein] <=> Acetoacetyl-[acp] + CO2 + Acyl-carrier protein (R04355, EC 2.3.1.179, 2.3.1.41). Catalysed by 3-oxoacyl-[acyl-carrier-protein] synthase I: fabB (KB221_00890); 3-oxoacyl-[acyl-carrier-protein] synthase II: fabF (KB221_09285).
2) Acetoacetyl-[acp] => (3R)-3-Hydroxybutanoyl-[acyl-carrier protein]. (3R)-3-Hydroxybutanoyl-[acyl-carrier protein] + NADP+ <=> Acetoacetyl-[acp] + NADPH + H+ (R04533, EC 1.1.1.100). Catalysed by 3-oxoacyl-[acyl-carrier protein] reductase: fabG (KB221_09300).
3) (3R)-3-Hydroxybutanoyl-[acyl-carrier protein] => But-2-enoyl-[acyl-carrier protein]. (3R)-3-Hydroxybutanoyl-[acyl-carrier protein] <=> But-2-enoyl-[acyl-carrier protein] + H2O (R04428, EC 4.2.1.59). Catalysed by 3-hydroxyacyl-[acyl-carrier protein] dehydratase / trans-2-decenoyl-[acyl-carrier protein] isomerase: fabA (KB221_00895); 3-hydroxyacyl-[acyl-carrier-protein] dehydratase: fabZ (KB221_06900).
4) But-2-enoyl-[acyl-carrier protein] => Butyryl-[acp]. Butyryl-[acp] + NAD+ <=> But-2-enoyl-[acyl-carrier protein] + NADH + H+ (R04429, EC 1.3.1.9). Catalysed by enoyl-[acyl-carrier protein] reductase I: KB221_00880. Alternatively: Butyryl-[acp] + NADP+ <=> But-2-enoyl-[acyl-carrier protein] + NADPH + H+ (R04430, EC 1.3.1.10). Catalysed by enoyl-[acyl-carrier protein] reductase I: KB221_00880.
5) Butyryl-[acp] + Malonyl-[acyl-carrier protein] => 3-Oxohexanoyl-[acp]. Butyryl-[acp] + Malonyl-[acyl-carrier protein] <=> 3-Oxohexanoyl-[acp] + CO2 + Acyl-carrier protein (R04952, EC 2.3.1.179, 2.3.1.41). Catalysed by 3-oxoacyl-[acyl-carrier-protein] synthase I: fabB; 3-oxoacyl-[acyl-carrier-protein] synthase II: fabF.
6) 3-Oxohexanoyl-[acp] => (3R)-3-Hydroxyhexanoyl-[acyl-carrier protein]. (3R)-3-Hydroxyhexanoyl-[acyl-carrier protein] + NADP+ <=> 3-Oxohexanoyl-[acp] + NADPH + H+ (R04953, EC 1.1.1.100). Catalysed by 3-oxoacyl-[acyl-carrier protein] reductase: fabG.
7) (3R)-3-Hydroxyhexanoyl-[acyl-carrier protein] => trans-Hex-2-enoyl-[acp]. (3R)-3-Hydroxyhexanoyl-[acyl-carrier protein] <=> trans-Hex-2-enoyl-[acp] + H2O (R04954, EC 4.2.1.59). Catalysed by 3-hydroxyacyl-[acyl-carrier protein] dehydratase / trans-2-decenoyl-[acyl-carrier protein] isomerase: fabA; 3-hydroxyacyl-[acyl-carrier-protein] dehydratase: fabZ.
8) trans-Hex-2-enoyl-[acp] => Hexanoyl-[acp]. Hexanoyl-[acp] + NAD+ <=> trans-Hex-2-enoyl-[acp] + NADH + H+ (R04955, EC 1.3.1.9). Catalysed by enoyl-[acyl-carrier protein] reductase I: KB221_00880. Alternatively: Hexanoyl-[acp] + NADP+ <=> trans-Hex-2-enoyl-[acp] + NADPH + H+ (R04956, EC 1.3.1.10). Catalysed by enoyl-[acyl-carrier protein] reductase I: KB221_00880.
9) Hexanoyl-[acp] + Malonyl-[acyl-carrier protein] => 3-Oxooctanoyl-[acp]. Hexanoyl-[acp] + Malonyl-[acyl-carrier protein] <=> 3-Oxooctanoyl-[acp] + CO2 + Acyl-carrier protein (R04957, EC 2.3.1.179, 2.3.1.41). Catalysed by 3-oxoacyl-[acyl-carrier-protein] synthase I: fabB; 3-oxoacyl-[acyl-carrier-protein] synthase II: fabF.
10) 3-Oxooctanoyl-[acp] => (3R)-3-Hydroxyoctanoyl-[acyl-carrier protein]. (3R)-3-Hydroxyoctanoyl-[acyl-carrier protein] + NADP+ <=> 3-Oxooctanoyl-[acp] + NADPH + H+ (R04536, EC 1.1.1.100). Catalysed by 3-oxoacyl-[acyl-carrier protein] reductase: fabG.
11) (3R)-3-Hydroxyoctanoyl-[acyl-carrier protein] => trans-Oct-2-enoyl-[acp]. (3R)-3-Hydroxyoctanoyl-[acyl-carrier protein] <=> trans-Oct-2-enoyl-[acp] + H2O (R04537, EC 4.2.1.59). Catalysed by 3-hydroxyacyl-[acyl-carrier protein] dehydratase / trans-2-decenoyl-[acyl-carrier protein] isomerase: fabA; 3-hydroxyacyl-[acyl-carrier-protein] dehydratase: fabZ.
12) trans-Oct-2-enoyl-[acp] => Octanoyl-[acp]. Octanoyl-[acp] + NAD+ <=> trans-Oct-2-enoyl-[acp] + NADH + H+ (R04958, EC 1.3.1.9). Catalysed by enoyl-[acyl-carrier protein] reductase I: KB221_00880. Alternatively: Octanoyl-[acp] + NADP+ <=> trans-Oct-2-enoyl-[acp] + NADPH + H+ (R04959, EC 1.3.1.10). Catalysed by enoyl-[acyl-carrier protein] reductase I: KB221_00880.
13) Octanoyl-[acp] + Malonyl-[acyl-carrier protein] => 3-Oxodecanoyl-[acp]. Octanoyl-[acp] + Malonyl-[acyl-carrier protein] <=> 3-Oxodecanoyl-[acp] + CO2 + Acyl-carrier protein (R04960, EC 2.3.1.179, 2.3.1.41). Catalysed by 3-oxoacyl-[acyl-carrier-protein] synthase I: fabB; 3-oxoacyl-[acyl-carrier-protein] synthase II: fabF.
14) 3-Oxodecanoyl-[acp] => (3R)-3-Hydroxydecanoyl-[acyl-carrier protein]. (3R)-3-Hydroxydecanoyl-[acyl-carrier protein] + NADP+ <=> 3-Oxodecanoyl-[acp] + NADPH (R04534, EC 1.1.1.100). Catalysed by 3-oxoacyl-[acyl-carrier protein] reductase: fabG.
15) (3R)-3-Hydroxydecanoyl-[acyl-carrier protein] => trans-Dec-2-enoyl-[acp]. (3R)-3-Hydroxydecanoyl-[acyl-carrier protein] <=> trans-Dec-2-enoyl-[acp] + H2O (R04535, EC 4.2.1.59). Catalysed by 3-hydroxyacyl-[acyl-carrier protein] dehydratase / trans-2-decenoyl-[acyl-carrier protein] isomerase: fabA; 3-hydroxyacyl-[acyl-carrier-protein] dehydratase: fabZ.
16) trans-Dec-2-enoyl-[acp] => Decanoyl-[acp]. Decanoyl-[acp] + NAD+ <=> trans-Dec-2-enoyl-[acp] + NADH + H+ (R04961, EC 1.3.1.9). Catalysed by enoyl-[acyl-carrier protein] reductase I: KB221_00880. Alternatively: Decanoyl-[acp] + NADP+ <=> trans-Dec-2-enoyl-[acp] + NADPH + H+ (R04962, EC 1.3.1.10). Catalysed by enoyl-[acyl-carrier protein] reductase I: KB221_00880.
17) Decanoyl-[acp] + Malonyl-[acyl-carrier protein] => 3-Oxododecanoyl-[acp]. Decanoyl-[acp] + Malonyl-[acyl-carrier protein] <=> 3-Oxododecanoyl-[acp] + CO2 + Acyl-carrier protein (R04963, EC 2.3.1.179, 2.3.1.41). Catalysed by 3-oxoacyl-[acyl-carrier-protein] synthase I: fabB; 3-oxoacyl-[acyl-carrier-protein] synthase II: fabF.
18) 3-Oxododecanoyl-[acp] => (3R)-3-Hydroxydodecanoyl-[acyl-carrier protein]. (3R)-3-Hydroxydodecanoyl-[acyl-carrier protein] + NADP+ <=> 3-Oxododecanoyl-[acp] + NADPH + H+ (R04964, EC 1.1.1.100). Catalysed by 3-oxoacyl-[acyl-carrier protein] reductase: fabG.
19) (3R)-3-Hydroxydodecanoyl-[acyl-carrier protein] => trans-Dodec-2-enoyl-[acp]. (3R)-3-Hydroxydodecanoyl-[acyl-carrier protein] <=> trans-Dodec-2-enoyl-[acp] + H2O (R04965, EC 4.2.1.59). Catalysed by 3-hydroxyacyl-[acyl-carrier protein] dehydratase / trans-2-decenoyl-[acyl-carrier protein] isomerase: fabA; 3-hydroxyacyl-[acyl-carrier-protein] dehydratase: fabZ.
20) trans-Dodec-2-enoyl-[acp] => Dodecanoyl-[acyl-carrier protein]. Dodecanoyl-[acyl-carrier protein] + NAD+ <=> trans-Dodec-2-enoyl-[acp] + NADH + H+ (R04724, EC 1.3.1.9). Catalysed by enoyl-[acyl-carrier protein] reductase I: KB221_00880. Alternatively: Dodecanoyl-[acyl-carrier protein] + NADP+ <=> trans-Dodec-2-enoyl-[acp] + NADPH + H+ (R04725, EC 1.3.1.10). Catalysed by enoyl-[acyl-carrier protein] reductase I: KB221_00880.
21) Dodecanoyl-[acyl-carrier protein] + Malonyl-[acyl-carrier protein] => 3-Oxotetradecanoyl-[acp]. Dodecanoyl-[acyl-carrier protein] + Malonyl-[acyl-carrier protein] <=> 3-Oxotetradecanoyl-[acp] + CO2 + Acyl-carrier protein (R04726, EC 2.3.1.179, 2.3.1.41). Catalysed by 3-oxoacyl-[acyl-carrier-protein] synthase I: fabB; 3-oxoacyl-[acyl-carrier-protein] synthase II: fabF.
22) 3-Oxotetradecanoyl-[acp] => (3R)-3-Hydroxytetradecanoyl-[acyl-carrier protein]. (3R)-3-Hydroxytetradecanoyl-[acyl-carrier protein] + NADP+ <=> 3-Oxotetradecanoyl-[acp] + NADPH + H+ (R04566, EC 1.1.1.100). Catalysed by 3-oxoacyl-[acyl-carrier protein] reductase: fabG.
23) (3R)-3-Hydroxytetradecanoyl-[acyl-carrier protein] => trans-Tetradec-2-enoyl-[acp]. (3R)-3-Hydroxytetradecanoyl-[acyl-carrier protein] <=> trans-Tetradec-2-enoyl-[acp] + H2O (R04568, EC 4.2.1.59). Catalysed by 3-hydroxyacyl-[acyl-carrier protein] dehydratase / trans-2-decenoyl-[acyl-carrier protein] isomerase: fabA; 3-hydroxyacyl-[acyl-carrier-protein] dehydratase: fabZ.
24) trans-Tetradec-2-enoyl-[acp] => Tetradecanoyl-[acp]. Tetradecanoyl-[acp] + NAD+ <=> trans-Tetradec-2-enoyl-[acp] + NADH + H+ (R04966, EC 1.3.1.9). Catalysed by enoyl-[acyl-carrier protein] reductase I: KB221_00880. Alternatively: Tetradecanoyl-[acp] + NADP+ <=> trans-Tetradec-2-enoyl-[acp] + NADPH + H+ (R04967, EC 1.3.1.10). Catalysed by enoyl-[acyl-carrier protein] reductase I: KB221_00880.
25) Tetradecanoyl-[acp] + Malonyl-[acyl-carrier protein] => 3-Oxohexadecanoyl-[acp]. Tetradecanoyl-[acp] + Malonyl-[acyl-carrier protein] <=> 3-Oxohexadecanoyl-[acp] + CO2 + Acyl-carrier protein (R04968, EC 2.3.1.179, 2.3.1.41). Catalysed by 3-oxoacyl-[acyl-carrier-protein] synthase I: fabB; 3-oxoacyl-[acyl-carrier-protein] synthase II: fabF.
26) 3-Oxohexadecanoyl-[acp] => (3R)-3-Hydroxypalmitoyl-[acyl-carrier protein]. (3R)-3-Hydroxypalmitoyl-[acyl-carrier protein] + NADP+ <=> 3-Oxohexadecanoyl-[acp] + NADPH + H+ (R04543, EC 1.1.1.100). Catalysed by 3-oxoacyl-[acyl-carrier protein] reductase: fabG.
27) (3R)-3-Hydroxypalmitoyl-[acyl-carrier protein] => trans-Hexadec-2-enoyl-[acp]. (3R)-3-Hydroxypalmitoyl-[acyl-carrier protein] <=> trans-Hexadec-2-enoyl-[acp] + H2O (R04544, EC 4.2.1.59). Catalysed by 3-hydroxyacyl-[acyl-carrier protein] dehydratase / trans-2-decenoyl-[acyl-carrier protein] isomerase: fabA; 3-hydroxyacyl-[acyl-carrier-protein] dehydratase: fabZ.
28) trans-Hexadec-2-enoyl-[acp] => Hexadecanoyl-[acp]. Hexadecanoyl-[acp] + NAD+ <=> trans-Hexadec-2-enoyl-[acp] + NADH + H+ (R04969, EC 1.3.1.9). Catalysed by enoyl-[acyl-carrier protein] reductase I: KB221_00880. Alternatively: Hexadecanoyl-[acp] + NADP+ <=> trans-Hexadec-2-enoyl-[acp] + NADPH + H+ (R04970, EC 1.3.1.10). Catalysed by enoyl-[acyl-carrier protein] reductase I: KB221_00880.

## beta-Oxidation (module M00087, complete in this genome)
1) Palmitoyl-CoA => trans-Hexadec-2-enoyl-CoA. Palmitoyl-CoA + FAD <=> trans-Hexadec-2-enoyl-CoA + FADH2 (R01279, EC 1.3.8.7, 1.3.8.8). Catalysed by acyl-CoA dehydrogenase: KB221_06465; long-chain-acyl-CoA dehydrogenase: KB221_14025.
2) trans-Hexadec-2-enoyl-CoA <=> (S)-3-Hydroxyhexadecanoyl-CoA. (S)-3-Hydroxyhexadecanoyl-CoA <=> trans-Hexadec-2-enoyl-CoA + H2O (R04738, EC 4.2.1.17). Catalysed by 3-hydroxyacyl-CoA dehydrogenase / enoyl-CoA hydratase / 3-hydroxybutyryl-CoA epimerase: KB221_14640.
3) (S)-3-Hydroxyhexadecanoyl-CoA <=> 3-Oxopalmitoyl-CoA. (S)-3-Hydroxyhexadecanoyl-CoA + NAD+ <=> 3-Oxopalmitoyl-CoA + NADH + H+ (R04737, EC 1.1.1.35). Catalysed by 3-hydroxyacyl-CoA dehydrogenase / enoyl-CoA hydratase / 3-hydroxybutyryl-CoA epimerase: KB221_14640.
4) 3-Oxopalmitoyl-CoA <=> Tetradecanoyl-CoA + Acetyl-CoA. Tetradecanoyl-CoA + Acetyl-CoA <=> CoA + 3-Oxopalmitoyl-CoA (R03991, EC 2.3.1.16). Catalysed by acetyl-CoA acyltransferase: KB221_14595.
5) Tetradecanoyl-CoA => trans-Tetradec-2-enoyl-CoA. Tetradecanoyl-CoA + FAD <=> trans-Tetradec-2-enoyl-CoA + FADH2 (R03990, EC 1.3.8.7, 1.3.8.8). Catalysed by acyl-CoA dehydrogenase: KB221_06465; long-chain-acyl-CoA dehydrogenase: KB221_14025.
6) trans-Tetradec-2-enoyl-CoA <=> (S)-3-Hydroxytetradecanoyl-CoA. (S)-3-Hydroxytetradecanoyl-CoA <=> trans-Tetradec-2-enoyl-CoA + H2O (R04740, EC 4.2.1.17). Catalysed by 3-hydroxyacyl-CoA dehydrogenase / enoyl-CoA hydratase / 3-hydroxybutyryl-CoA epimerase: KB221_14640.
7) (S)-3-Hydroxytetradecanoyl-CoA <=> 3-Oxotetradecanoyl-CoA. (S)-3-Hydroxytetradecanoyl-CoA + NAD+ <=> 3-Oxotetradecanoyl-CoA + NADH (R04739, EC 1.1.1.35). Catalysed by 3-hydroxyacyl-CoA dehydrogenase / enoyl-CoA hydratase / 3-hydroxybutyryl-CoA epimerase: KB221_14640.
8) 3-Oxotetradecanoyl-CoA <=> Lauroyl-CoA + Acetyl-CoA. Lauroyl-CoA + Acetyl-CoA <=> CoA + 3-Oxotetradecanoyl-CoA (R03858, EC 2.3.1.16). Catalysed by acetyl-CoA acyltransferase: KB221_14595.
9) Lauroyl-CoA => 2-trans-Dodecenoyl-CoA. Lauroyl-CoA + FAD <=> 2-trans-Dodecenoyl-CoA + FADH2 (R03857, EC 1.3.8.7, 1.3.8.8). Catalysed by acyl-CoA dehydrogenase: KB221_06465; long-chain-acyl-CoA dehydrogenase: KB221_14025.
10) 2-trans-Dodecenoyl-CoA <=> (S)-3-Hydroxydodecanoyl-CoA. (S)-3-Hydroxydodecanoyl-CoA <=> 2-trans-Dodecenoyl-CoA + H2O (R04170, EC 4.2.1.17). Catalysed by 3-hydroxyacyl-CoA dehydrogenase / enoyl-CoA hydratase / 3-hydroxybutyryl-CoA epimerase: KB221_14640.
11) (S)-3-Hydroxydodecanoyl-CoA <=> 3-Oxododecanoyl-CoA. (S)-3-Hydroxydodecanoyl-CoA + NAD+ <=> 3-Oxododecanoyl-CoA + NADH + H+ (R04741, EC 1.1.1.35). Catalysed by 3-hydroxyacyl-CoA dehydrogenase / enoyl-CoA hydratase / 3-hydroxybutyryl-CoA epimerase: KB221_14640.
12) 3-Oxododecanoyl-CoA <=> Decanoyl-CoA + Acetyl-CoA. Decanoyl-CoA + Acetyl-CoA <=> CoA + 3-Oxododecanoyl-CoA (R04742, EC 2.3.1.16). Catalysed by acetyl-CoA acyltransferase: KB221_14595.
13) Decanoyl-CoA => trans-Dec-2-enoyl-CoA. Decanoyl-CoA + FAD <=> trans-Dec-2-enoyl-CoA + FADH2 (R04754, EC 1.3.8.7, 1.3.8.8). Catalysed by acyl-CoA dehydrogenase: KB221_06465; long-chain-acyl-CoA dehydrogenase: KB221_14025.
14) trans-Dec-2-enoyl-CoA <=> (S)-Hydroxydecanoyl-CoA. (S)-Hydroxydecanoyl-CoA <=> trans-Dec-2-enoyl-CoA + H2O (R04744, EC 4.2.1.17). Catalysed by 3-hydroxyacyl-CoA dehydrogenase / enoyl-CoA hydratase / 3-hydroxybutyryl-CoA epimerase: KB221_14640.
15) (S)-Hydroxydecanoyl-CoA <=> 3-Oxodecanoyl-CoA. Reaction R04743. No gene is listed for this step.
16) 3-Oxodecanoyl-CoA <=> Octanoyl-CoA + Acetyl-CoA. Octanoyl-CoA + Acetyl-CoA <=> CoA + 3-Oxodecanoyl-CoA (R03778, EC 2.3.1.16). Catalysed by acetyl-CoA acyltransferase: KB221_14595.
17) Octanoyl-CoA => trans-Oct-2-enoyl-CoA. Octanoyl-CoA + FAD <=> trans-Oct-2-enoyl-CoA + FADH2 (R03777, EC 1.3.8.7, 1.3.8.8). Catalysed by acyl-CoA dehydrogenase: KB221_06465; long-chain-acyl-CoA dehydrogenase: KB221_14025.
18) trans-Oct-2-enoyl-CoA <=> (S)-3-Hydroxyoctanoyl-CoA. (S)-3-Hydroxyoctanoyl-CoA <=> trans-Oct-2-enoyl-CoA + H2O (R04746, EC 4.2.1.17). Catalysed by 3-hydroxyacyl-CoA dehydrogenase / enoyl-CoA hydratase / 3-hydroxybutyryl-CoA epimerase: KB221_14640.
19) (S)-3-Hydroxyoctanoyl-CoA <=> 3-Oxooctanoyl-CoA. (S)-3-Hydroxyoctanoyl-CoA + NAD+ <=> 3-Oxooctanoyl-CoA + NADH + H+ (R04745, EC 1.1.1.35). Catalysed by 3-hydroxyacyl-CoA dehydrogenase / enoyl-CoA hydratase / 3-hydroxybutyryl-CoA epimerase: KB221_14640.
20) 3-Oxooctanoyl-CoA <=> Hexanoyl-CoA + Acetyl-CoA. Hexanoyl-CoA + Acetyl-CoA <=> CoA + 3-Oxooctanoyl-CoA (R04747, EC 2.3.1.16). Catalysed by acetyl-CoA acyltransferase: KB221_14595.
21) Hexanoyl-CoA => trans-Hex-2-enoyl-CoA. Hexanoyl-CoA + FAD <=> trans-Hex-2-enoyl-CoA + FADH2 (R04751, EC 1.3.8.7, 1.3.8.8). Catalysed by acyl-CoA dehydrogenase: KB221_06465; long-chain-acyl-CoA dehydrogenase: KB221_14025.
22) trans-Hex-2-enoyl-CoA <=> (S)-Hydroxyhexanoyl-CoA. (S)-Hydroxyhexanoyl-CoA <=> trans-Hex-2-enoyl-CoA + H2O (R04749, EC 4.2.1.17). Catalysed by 3-hydroxyacyl-CoA dehydrogenase / enoyl-CoA hydratase / 3-hydroxybutyryl-CoA epimerase: KB221_14640.
23) (S)-Hydroxyhexanoyl-CoA <=> 3-Oxohexanoyl-CoA. (S)-Hydroxyhexanoyl-CoA + NAD+ <=> 3-Oxohexanoyl-CoA + NADH + H+ (R04748, EC 1.1.1.35). Catalysed by 3-hydroxyacyl-CoA dehydrogenase / enoyl-CoA hydratase / 3-hydroxybutyryl-CoA epimerase: KB221_14640.
24) 3-Oxohexanoyl-CoA <=> Butanoyl-CoA + Acetyl-CoA. Acetyl-CoA + Butanoyl-CoA <=> CoA + 3-Oxohexanoyl-CoA (R01177, EC 2.3.1.16, 2.3.1.9). Catalysed by acetyl-CoA C-acetyltransferase: KB221_03105, KB221_12255, KB221_14635; acetyl-CoA acyltransferase: KB221_14595.
25) Butanoyl-CoA <=> Crotonoyl-CoA. Butanoyl-CoA + FAD <=> FADH2 + Crotonoyl-CoA (R01175, EC 1.3.8.7). Catalysed by acyl-CoA dehydrogenase: KB221_06465.
26) Crotonoyl-CoA <=> (S)-3-Hydroxybutanoyl-CoA. (S)-3-Hydroxybutanoyl-CoA <=> Crotonoyl-CoA + H2O (R03026, EC 4.2.1.17). Catalysed by 3-hydroxyacyl-CoA dehydrogenase / enoyl-CoA hydratase / 3-hydroxybutyryl-CoA epimerase: KB221_14640.
27) (S)-3-Hydroxybutanoyl-CoA <=> Acetoacetyl-CoA. (S)-3-Hydroxybutanoyl-CoA + NAD+ <=> Acetoacetyl-CoA + NADH + H+ (R01975, EC 1.1.1.35). Catalysed by 3-hydroxyacyl-CoA dehydrogenase / enoyl-CoA hydratase / 3-hydroxybutyryl-CoA epimerase: KB221_14640.
28) Acetoacetyl-CoA <=> Acetyl-CoA. 2 Acetyl-CoA <=> CoA + Acetoacetyl-CoA (R00238, EC 2.3.1.16, 2.3.1.9). Catalysed by acetyl-CoA C-acetyltransferase: KB221_03105, KB221_12255, KB221_14635; acetyl-CoA acyltransferase: KB221_14595.

## Fatty acid biosynthesis, initiation (module M00082, complete in this genome)
1) Acetyl-CoA => Malonyl-CoA. ATP + Acetyl-CoA + HCO3- <=> ADP + Orthophosphate + Malonyl-CoA (R00742, EC 6.4.1.2). Catalysed by acetyl-CoA carboxylase, biotin carboxylase subunit: accC (KB221_09075); acetyl-CoA carboxylase carboxyl transferase subunit alpha: KB221_09850; acetyl-CoA carboxylase carboxyl transferase subunit beta: KB221_01500; acetyl-CoA carboxylase biotin carboxyl carrier protein: accB (KB221_09070).
2) Malonyl-CoA => Malonyl-[acyl-carrier protein]. Malonyl-CoA + Acyl-carrier protein <=> CoA + Malonyl-[acyl-carrier protein] (R01626, EC 2.3.1.39). Catalysed by [acyl-carrier-protein] S-malonyltransferase: fabD (KB221_09305).
3) From the substrate of step 1: Acetyl-CoA => Acetyl-[acyl-carrier protein]. Reaction R01624. No gene is listed for this step.
4) Acetyl-[acyl-carrier protein] + Malonyl-[acyl-carrier protein] => Acetoacetyl-[acp]. Reaction R04355 (fabB, fabF), as in step 1 of module M00083.
- Alternative to steps 3-4: Acetyl-CoA + Malonyl-[acyl-carrier protein] => Acetoacetyl-[acp]. Acetyl-CoA + Malonyl-[acyl-carrier protein] <=> Acetoacetyl-[acp] + CoA + CO2 (R10707, EC 2.3.1.180). Catalysed by 3-oxoacyl-[acyl-carrier-protein] synthase III: KB221_05615, KB221_07690.

## Further reactions
- Hexadecanoyl-[acp] => 3-Oxostearoyl-[acp]. Hexadecanoyl-[acp] + Malonyl-[acyl-carrier protein] <=> 3-Oxostearoyl-[acp] + Acyl-carrier protein + CO2 (R07762, EC 2.3.1.179, 2.3.1.41). Catalysed by 3-oxoacyl-[acyl-carrier-protein] synthase I: fabB; 3-oxoacyl-[acyl-carrier-protein] synthase II: fabF.
- 3-Oxostearoyl-[acp] => (3R)-3-Hydroxyoctadecanoyl-[acyl-carrier protein]. 3-Oxostearoyl-[acp] + NADPH + H+ <=> (3R)-3-Hydroxyoctadecanoyl-[acyl-carrier protein] + NADP+ (R07763, EC 1.1.1.100). Catalysed by 3-oxoacyl-[acyl-carrier protein] reductase: fabG.
- (3R)-3-Hydroxyoctadecanoyl-[acyl-carrier protein] => (2E)-Octadecenoyl-[acp]. (3R)-3-Hydroxyoctadecanoyl-[acyl-carrier protein] <=> (2E)-Octadecenoyl-[acp] + H2O (R07764, EC 2.3.1.-, 4.2.1.-). Catalysed by 3-hydroxyacyl-[acyl-carrier-protein] dehydratase: fabZ.
- (2E)-Octadecenoyl-[acp] => Octadecanoyl-[acyl-carrier protein]. (2E)-Octadecenoyl-[acp] + NADH + H+ <=> Octadecanoyl-[acyl-carrier protein] + NAD+ (R07765, EC 1.3.1.9). Catalysed by enoyl-[acyl-carrier protein] reductase I: KB221_00880.

## Modules complete in this genome
- Fatty acid biosynthesis, initiation (M00082)
- Fatty acid biosynthesis, elongation (M00083)
- beta-Oxidation (M00087)
